Geobacter sulfurreducens PCA (Dengtongchu/Genome-metabolic-model): Transport
Organism: Geobacter sulfurreducens PCA
117 reactions and 61 genes.
The model file names no subsystems; reactions are grouped by the subsystem or pathway that their identifiers have in BiGG, VMH, KEGG or MetaCyc, so a group may be only a fragment of its pathway.

reaction | equation | compartment | EC | gene rule | PMID
2 Phosphoglycolate transport inout via proton symport | 2-Phosphoglycolate [extracellular space] + H+ [extracellular space] <=> 2-Phosphoglycolate [cytosol] + H+ [cytosol] | several | - | - | -
N-Acetyl-D-glucosamine transport via PEP:Pyr PTS | N-Acetyl-D-glucosamine [extracellular space] + Phosphoenolpyruvate [cytosol] => N-Acetyl-D-glucosamine 6-phosphate [cytosol] + Pyruvate [cytosol] | several | - | (AAR34541_2 and AAR35258_1) or (AAR35257_1 and AAR35258_1) | -
Galactose transport via PTS | D-Galactose [extracellular space] + Phosphoenolpyruvate [cytosol] <=> D-Galactose 6-phosphate [cytosol] + Pyruvate [cytosol] | several | - | AAR35257_1 and AAR35258_1 | -
N acetyl D mannosamine proton symport | N-Acetyl-D-mannosamine [extracellular space] + H+ [extracellular space] => N-Acetyl-D-mannosamine [cytosol] + H+ [cytosol] | several | - | - | -
Acetate reversible transport via proton symport | Acetate [cytosol] + H+ [extracellular space] => Acetate [extracellular space] + H+ [cytosol] | several | - | - | -
Dipeptide transport via ABC system ala-gln | Ala-Gln [extracellular space] + ATP [cytosol] + H2O [cytosol] => ADP [cytosol] + Ala-Gln [cytosol] + H+ [cytosol] + Phosphate [cytosol] | several | - | - | -
Dipeptide transport via ABC system ala-gly | L-alanylglycine [extracellular space] + ATP [cytosol] + H2O [cytosol] => ADP [cytosol] + L-alanylglycine [cytosol] + H+ [cytosol] + Phosphate [cytosol] | several | - | - | -
Dipeptide transport via ABC system ala-his | Ala-His [extracellular space] + ATP [cytosol] + H2O [cytosol] => ADP [cytosol] + Ala-His [cytosol] + H+ [cytosol] + Phosphate [cytosol] | several | - | - | -
Dipeptide transport via ABC system ala-leu | Ala-Leu [extracellular space] + ATP [cytosol] + H2O [cytosol] => ADP [cytosol] + Ala-Leu [cytosol] + H+ [cytosol] + Phosphate [cytosol] | several | - | - | -
Dipeptide transport via ABC system ala-thr | Ala-L-Thr-L [extracellular space] + ATP [cytosol] + H2O [cytosol] => ADP [cytosol] + Ala-L-Thr-L [cytosol] + H+ [cytosol] + Phosphate [cytosol] | several | - | - | -
L-alanine transport via ABC system | L-Alanine [extracellular space] + ATP [cytosol] + H2O [cytosol] => ADP [cytosol] + L-Alanine [cytosol] + H+ [cytosol] + Phosphate [cytosol] | several | - | AAR35469_1 or AAR36794_2 or AAR36795_1 or (AAR36781_1 and AAR36782_1 and AAR36783_1 and AAR36784_1 and AAR36791_1) | -
AMP transport inout via proton symport | AMP [extracellular space] + H+ [extracellular space] => AMP [cytosol] + H+ [cytosol] | several | - | - | -
Arbutin transport via PEPPyr PTS | Arbutin [extracellular space] + Phosphoenolpyruvate [cytosol] => Arbutin 6-phosphate [cytosol] + Pyruvate [cytosol] | several | - | AAR35257_1 or (AAR35257_1 and AAR35258_1) | -
L-ascorbate transport via PEP:Pyr PTS | L-Ascorbate [extracellular space] + Phosphoenolpyruvate [cytosol] => L-ascorbate-6-phosphate [cytosol] + Pyruvate [cytosol] | several | - | AAR35257_1 and AAR35258_1 | -
L-aspartate transport via ABC system | L-Aspartate [extracellular space] + ATP [cytosol] + H2O [cytosol] => ADP [cytosol] + L-Aspartate [cytosol] + H+ [cytosol] + Phosphate [cytosol] | several | 3.6.3.21 | AAR35469_1 or AAR36794_2 or AAR36795_1 or (AAR36794_2 and AAR36795_1) | -
Choline sulfate transport in via ABC system | ATP [cytosol] + Choline sulfate [extracellular space] + H2O [cytosol] => ADP [cytosol] + Choline sulfate [cytosol] + H+ [cytosol] + Phosphate [cytosol] | several | - | AAR35386_1 or AAR36058_1 | -
MNXR1163 | ATP [cytosol] + Chsterol c [extracellular space] + H2O [cytosol] => ADP [cytosol] + Chsterol c [cytosol] + H+ [cytosol] + Phosphate [cytosol] | several | - | AAR34251_1 | -
CMP transport inout via proton symport | CMP [extracellular space] + H+ [extracellular space] => CMP [cytosol] + H+ [cytosol] | several | - | - | -
L-carnitine transport via ABC system | ATP [cytosol] + L-Carnitine [extracellular space] + H2O [cytosol] => ADP [cytosol] + L-Carnitine [cytosol] + H+ [cytosol] + Phosphate [cytosol] | several | - | AAR35386_1 or AAR36058_1 | -
Chromate transport out via proton antiport | Chromate [cytosol] + H+ [extracellular space] => Chromate [extracellular space] + H+ [cytosol] | several | - | - | -
Crotonobetaine transport in via ABC system | ATP [cytosol] + Crotonobetaine [extracellular space] + H2O [cytosol] => ADP [cytosol] + Crotonobetaine [cytosol] + H+ [cytosol] + Phosphate [cytosol] | several | - | AAR36058_1 | -
L-cysteine transport via ABC system | ATP [cytosol] + L-Cysteine [extracellular space] + H2O [cytosol] => ADP [cytosol] + L-Cysteine [cytosol] + H+ [cytosol] + Phosphate [cytosol] | several | 3.6.3.21 | AAR35469_1 or AAR36794_2 or AAR36795_1 or (AAR36023_1 and AAR36795_1) | -
Major Facilitator(MFS) TCDB:2.A.1.14.6 | Chloride [extracellular space] <=> Chloride [cytosol] | several | - | AAR35178_1 | -
Copper export via ATPase | ATP [cytosol] + Copper [cytosol] + H2O [cytosol] => ADP [cytosol] + Copper [extracellular space] + H+ [cytosol] + Phosphate [cytosol] | several | 3.6.3.4 | AAR34714_1 | -
Dodecanoate transport via proton symport | Dodecanoate (n-C12:0) [periplasm] + H+ [periplasm] => Dodecanoate (n-C12:0) [cytosol] + H+ [cytosol] | several | - | - | -
Dipeptide transport via ABC system  ala asp | Ala L asp L [extracellular space] + ATP [cytosol] + H2O [cytosol] => ADP [cytosol] + Ala L asp L [cytosol] + H+ [cytosol] + Phosphate [cytosol] | several | - | AAR34809_1 and AAR35995_1 | -
Dipeptide transport via ABC system  gly glu | ATP [cytosol] + Gly glu L [extracellular space] + H2O [cytosol] => ADP [cytosol] + Gly glu L [cytosol] + H+ [cytosol] + Phosphate [cytosol] | several | - | AAR34809_1 and AAR35995_1 | -
Dipeptide transport via ABC system  met ala | ATP [cytosol] + H2O [cytosol] + Met L ala L C8H16N2O3S [extracellular space] => ADP [cytosol] + H+ [cytosol] + Met L ala L C8H16N2O3S [cytosol] + Phosphate [cytosol] | several | - | AAR34809_1 and AAR35995_1 | -
Dipeptide transport via ABC system  gly asp | ATP [cytosol] + Gly asp L [extracellular space] + H2O [cytosol] => ADP [cytosol] + Gly asp L [cytosol] + H+ [cytosol] + Phosphate [cytosol] | several | - | AAR34809_1 and AAR35995_1 | -
Dipeptide transport via ABC system  gly pro L | ATP [cytosol] + Gly pro L C7H12N2O3 [extracellular space] + H2O [cytosol] => ADP [cytosol] + Gly pro L C7H12N2O3 [cytosol] + H+ [cytosol] + Phosphate [cytosol] | several | - | AAR34809_1 and AAR35995_1 | -
Dipeptide transport via ABC system  cgly | ATP [cytosol] + Cys Gly [extracellular space] + H2O [cytosol] => ADP [cytosol] + Cys Gly [cytosol] + H+ [cytosol] + Phosphate [cytosol] | several | - | AAR34809_1 and AAR35995_1 | -
Dipeptide transport via ABC system  ala glu | Ala L glu L [extracellular space] + ATP [cytosol] + H2O [cytosol] => ADP [cytosol] + Ala L glu L [cytosol] + H+ [cytosol] + Phosphate [cytosol] | several | - | AAR34809_1 and AAR35995_1 | -
Dipeptide transport via ABC system  gly asn | ATP [cytosol] + Gly asn L [extracellular space] + H2O [cytosol] => ADP [cytosol] + Gly asn L [cytosol] + H+ [cytosol] + Phosphate [cytosol] | several | - | AAR34809_1 and AAR35995_1 | -
DTMP transport inout via proton symport | DTMP [extracellular space] + H+ [extracellular space] => DTMP [cytosol] + H+ [cytosol] | several | - | - | -
Iron (II) transport via ABC system | ATP [cytosol] + Fe2+ [extracellular space] + H2O [cytosol] => ADP [cytosol] + Fe2+ [cytosol] + H+ [cytosol] + Phosphate [cytosol] | several | - | AAR35601_1 or AAR36604_1 or AAR36659_1 or AFP20516_1 or (AAR36659_1 and AFP20516_1) | -
Iron (III) transport via ABC system | ATP [cytosol] + Iron (Fe3+) [extracellular space] + H2O [cytosol] => ADP [cytosol] + Iron (Fe3+) [cytosol] + H+ [cytosol] + Phosphate [cytosol] | several | 3.6.3.30 | AAR34603_2 | -
Folate transport via proton simport | Folate [extracellular space] + H+ [extracellular space] => Folate [cytosol] + H+ [cytosol] | several | - | - | -
Formate transport in via proton symport | Formate [extracellular space] + H+ [extracellular space] => Formate [cytosol] + H+ [cytosol] | several | - | AAR33568_1 | -
D-fructose transport via PEP:Pyr PTS | D-Fructose [extracellular space] + Phosphoenolpyruvate [cytosol] => D-Fructose 1-phosphate [cytosol] + Pyruvate [cytosol] | several | - | AAR35259_1 or (AAR34541_2 and AAR35258_1) or (AAR35257_1 and AAR35258_1) or (AAR34065_1 and AAR34541_2 and AAR35258_1) or (AAR34065_1 and AAR35257_1 and AAR35258_1) | -
D-galactonate transport via proton symport, reversible | D-Galactonate [extracellular space] + H+ [extracellular space] => D-Galactonate [cytosol] + H+ [cytosol] | several | - | AAR36705_1 | -
Galactitol transport via PEP:Pyr PTS | Galactitol [extracellular space] + Phosphoenolpyruvate [cytosol] => Galactitol 1-phosphate [cytosol] + Pyruvate [cytosol] | several | - | (AAR34541_2 and AAR35258_1) or (AAR35257_1 and AAR35258_1) | -
D-galacturonate transport via proton symport, reversible | D-Galacturonate [extracellular space] + H+ [extracellular space] => D-Galacturonate [cytosol] + H+ [cytosol] | several | - | AAR34036_1 | -
D-glucosamine transport via PEP:Pyr PTS | D-Glucosamine [extracellular space] + Phosphoenolpyruvate [cytosol] => D-Glucosamine 6-phosphate [cytosol] + Pyruvate [cytosol] | several | - | AAR35257_1 and AAR35258_1 | -
D-glucuronate transport via proton symport, reversible | D-Glucuronate [extracellular space] + H+ [extracellular space] => D-Glucuronate [cytosol] + H+ [cytosol] | several | - | AAR34036_1 | -
D-glucose transport via PEP:Pyr PTS | D-Glucose [extracellular space] + Phosphoenolpyruvate [cytosol] => D-Glucose 6-phosphate [cytosol] + Pyruvate [cytosol] | several | - | (AAR34541_2 and AAR35258_1) or (AAR35257_1 and AAR35258_1) | -
L-glutamine transport via ABC system | ATP [cytosol] + L-Glutamine [extracellular space] + H2O [cytosol] => ADP [cytosol] + L-Glutamine [cytosol] + H+ [cytosol] + Phosphate [cytosol] | several | 3.6.3.21 | AAR34128_1 or AAR34538_1 or AAR35469_1 or AAR36794_2 or AAR36795_1 or (AAR34275_1 and AAR34538_1) or (AAR36022_1 and AAR36794_2) or (AAR36794_2 and AAR36795_1) | -
L-glutamate transport via ABC system | ATP [cytosol] + L-Glutamate [extracellular space] + H2O [cytosol] => ADP [cytosol] + L-Glutamate [cytosol] + H+ [cytosol] + Phosphate [cytosol] | several | 3.6.3.21 | AAR35469_1 or AAR36794_2 or AAR36795_1 or (AAR36022_1 and AAR36794_2) or (AAR36794_2 and AAR36795_1) | -
Glycine betaine transport via ABC system | ATP [cytosol] + Glycine betaine [extracellular space] + H2O [cytosol] => ADP [cytosol] + Glycine betaine [cytosol] + H+ [cytosol] + Phosphate [cytosol] | several | - | AAR34603_2 or AAR36058_1 | -
Gly-Cys ABC transporters | ATP [cytosol] + Gly-Cys [extracellular space] + H2O [cytosol] => ADP [cytosol] + Gly-Cys [cytosol] + Phosphate [cytosol] | several | - | - | -
Dipeptide transport via ABC system gly-gln | ATP [cytosol] + Gly-Gln [extracellular space] + H2O [cytosol] => ADP [cytosol] + Gly-Gln [cytosol] + H+ [cytosol] + Phosphate [cytosol] | several | - | - | -
Gly-Leu ABC transporters | ATP [cytosol] + Gly-Leu [extracellular space] + H2O [cytosol] => ADP [cytosol] + Gly-Leu [cytosol] + Phosphate [cytosol] | several | - | - | -
Dipeptide transport via ABC system gly-met | ATP [cytosol] + Gly-Met [extracellular space] + H2O [cytosol] => ADP [cytosol] + Gly-Met [cytosol] + H+ [cytosol] + Phosphate [cytosol] | several | - | - | -
Gly-Phe ABC transporters | ATP [cytosol] + Gly-Phe [extracellular space] + H2O [cytosol] => ADP [cytosol] + Gly-Phe [cytosol] + Phosphate [cytosol] | several | - | - | -
Gly-Try ABC transporters | ATP [cytosol] + Gly-Tyr [extracellular space] + H2O [cytosol] => ADP [cytosol] + Gly-Tyr [cytosol] + Phosphate [cytosol] | several | - | - | -
Glycine transport via ABC system | ATP [cytosol] + Glycine [periplasm] + H2O [cytosol] => ADP [cytosol] + Glycine [cytosol] + H+ [cytosol] + Phosphate [cytosol] | several | - | AAR36794_2 | -
GMP transport inout via proton symport | GMP [extracellular space] + H+ [extracellular space] => GMP [cytosol] + H+ [cytosol] | several | - | - | -
Glutathione transport | ATP [cytosol] + Reduced glutathione [extracellular space] + H2O [cytosol] => ADP [cytosol] + Reduced glutathione [cytosol] + H+ [cytosol] + Phosphate [cytosol] | several | - | AAR34249_1 or (AAR36023_1 and AAR36795_1) or (AAR36794_2 and AAR36795_1) | -
H2s transport (diffusion) | Hydrogen sulfide [cytosol] <=> Hydrogen sulfide [extracellular space] | several | - | none (spontaneous) | -
L-histidine transport via ABC system | ATP [cytosol] + H2O [cytosol] + L-Histidine [extracellular space] => ADP [cytosol] + H+ [cytosol] + L-Histidine [cytosol] + Phosphate [cytosol] | several | 3.6.3.21 | AAR35469_1 or AAR36794_2 or AAR36795_1 | -
Hydroxymethl pyrimidine phosphate ABC transport | 4-Amino-5-hydroxymethyl-2-methylpyrimidine [extracellular space] + ATP [cytosol] + H2O [cytosol] => 4-Amino-5-hydroxymethyl-2-methylpyrimidine [cytosol] + ADP [cytosol] + H+ [cytosol] + Phosphate [cytosol] | several | - | - | -
L-isoleucine transport via ABC system | ATP [cytosol] + H2O [cytosol] + L-Isoleucine [extracellular space] => ADP [cytosol] + H+ [cytosol] + L-Isoleucine [cytosol] + Phosphate [cytosol] | several | - | AAR35469_1 or AAR36794_2 or AAR36795_1 or (AAR36781_1 and AAR36782_1 and AAR36783_1 and AAR36784_1 and AAR36791_1) | -
L isoleucine reversible transport via proton symport | H+ [extracellular space] + L-Isoleucine [extracellular space] => H+ [cytosol] + L-Isoleucine [cytosol] | several | - | AAR34098_1 | -
LACLt2 | L-Lactate [extracellular space] <=> L-Lactate [cytosol] | several | - | AAR33560_1 | -
L-leucine transport via ABC system | ATP [cytosol] + H2O [cytosol] + L-Leucine [extracellular space] => ADP [cytosol] + H+ [cytosol] + L-Leucine [cytosol] + Phosphate [cytosol] | several | - | AAR35469_1 or AAR36794_2 or AAR36795_1 or (AAR36781_1 and AAR36782_1 and AAR36783_1 and AAR36784_1 and AAR36791_1) | -
L leucine reversible transport via proton symport | H+ [extracellular space] + L-Leucine [extracellular space] => H+ [cytosol] + L-Leucine [cytosol] | several | - | AAR34098_1 | -
L lysine transport out via proton antiport reversible | H+ [extracellular space] + L-Lysine [cytosol] => H+ [cytosol] + L-Lysine [extracellular space] | several | - | AAR34570_1 or AAR36171_1 | -
Maltohexaose transport via ABC system | ATP [cytosol] + H2O [cytosol] + Maltohexaose [extracellular space] => ADP [cytosol] + H+ [cytosol] + Maltohexaose [cytosol] + Phosphate [cytosol] | several | - | - | -
Maltose transport via PEP:Pyr PTS | Maltose [extracellular space] + Phosphoenolpyruvate [cytosol] => Maltose 6'-phosphate [cytosol] + Pyruvate [cytosol] | several | - | AAR35257_1 and AAR35258_1 | -
MAN1P transport inout via proton symport | H+ [extracellular space] + D-Mannose 1-phosphate [extracellular space] <=> H+ [cytosol] + D-Mannose 1-phosphate [cytosol] | several | - | - | -
D-mannose transport via PEP:Pyr PTS | D-Mannose [extracellular space] + Phosphoenolpyruvate [cytosol] => D-Mannose 6-phosphate [cytosol] + Pyruvate [cytosol] | several | - | AAR34065_1 or AAR35259_1 or (AAR34541_2 and AAR35258_1) or (AAR35257_1 and AAR35258_1) | -
L methionine R oxide transport via ABC system | ATP [cytosol] + H2O [cytosol] + L methionine R oxide [extracellular space] => ADP [cytosol] + H+ [cytosol] + L methionine R oxide [cytosol] + Phosphate [cytosol] | several | - | AAR34603_2 | -
L methionine S oxide transport via ABC system | ATP [cytosol] + H2O [cytosol] + L Methionine S oxide [extracellular space] => ADP [cytosol] + H+ [cytosol] + L Methionine S oxide [cytosol] + Phosphate [cytosol] | several | - | AAR34603_2 | -
L-methionine transport via ABC system | ATP [cytosol] + H2O [cytosol] + L-Methionine [extracellular space] => ADP [cytosol] + H+ [cytosol] + L-Methionine [cytosol] + Phosphate [cytosol] | several | - | AAR34603_2 or AAR35152_1 or AAR35469_1 or AAR36794_2 or AAR36795_1 | -
Magnesium transport in/out via permease (no H+) | Magnesium [cytosol] <=> Magnesium [extracellular space] | several | - | AAR35305_1 or AAR36351_1 | -
Mannitol transport via PEP:Pyr PTS | D-Mannitol [extracellular space] + Phosphoenolpyruvate [cytosol] => D-Mannitol 1-phosphate [cytosol] + Pyruvate [cytosol] | several | - | (AAR34541_2 and AAR35258_1) or (AAR35257_1 and AAR35258_1) | -
Manganese transport via ABC system | ATP [cytosol] + H2O [cytosol] + Manganese [extracellular space] => ADP [cytosol] + H+ [cytosol] + Manganese [cytosol] + Phosphate [cytosol] | several | 3.6.3.35 | AAR36715_1 | -
T06232b | ATP [cytosol] + H2O [cytosol] + Molybdate [cytosol] => ADP [cytosol] + H+ [cytosol] + Molybdate [extracellular space] + Phosphate [cytosol] | several | 3.6.3.29 | - | -
Sodium proton antiporter (H:NA is 2) | 2 H+ [extracellular space] + Sodium [cytosol] => 2 H+ [cytosol] + Sodium [extracellular space] | several | - | AAR35713_1 or (AAR35717_1 and AAR35718_1) | -
Nickel transport via ABC system | ATP [cytosol] + H2O [cytosol] + Nickel [extracellular space] => ADP [cytosol] + H+ [cytosol] + Nickel [cytosol] + Phosphate [cytosol] | several | 3.6.3.24 | AAR35152_1 | -
Octadecanoate transport via proton symport | H+ [periplasm] + Octadecanoate (n-C18:0) [periplasm] => H+ [cytosol] + Octadecanoate (n-C18:0) [cytosol] | several | - | AAR36062_1 | -
Octadecenoate transport via proton symport | H+ [periplasm] + Octadecenoate (n-C18:1) [periplasm] => H+ [cytosol] + Octadecenoate (n-C18:1) [cytosol] | several | - | AAR36062_1 | -
Oxalate transport in via proton symport | H+ [extracellular space] + Oxalate [extracellular space] => H+ [cytosol] + Oxalate [cytosol] | several | - | - | -
Phosphate transport via ABC system | ATP [cytosol] + H2O [cytosol] + Phosphate [extracellular space] => ADP [cytosol] + H+ [cytosol] + 2 Phosphate [cytosol] | several | 3.6.3.27 | AAR34422_1 or (AAR34422_1 and AAR34423_1 and AAR34424_1) | -
Diphosphate transport in via ABC system | ATP [cytosol] + H2O [cytosol] + Diphosphate [extracellular space] => ADP [cytosol] + H+ [cytosol] + Phosphate [cytosol] + Diphosphate [cytosol] | several | - | AAR34422_1 | -
L-proline transport via ABC system | ATP [cytosol] + H2O [cytosol] + L-Proline [extracellular space] => ADP [cytosol] + H+ [cytosol] + Phosphate [cytosol] + L-Proline [cytosol] | several | - | AAR35469_1 or AAR36058_1 or AAR36794_2 or AAR36795_1 | -
Putrescine transport via ABC system | ATP [cytosol] + H2O [cytosol] + Putrescine [extracellular space] => ADP [cytosol] + H+ [cytosol] + Phosphate [cytosol] + Putrescine [cytosol] | several | 3.6.3.31 | AAR34603_2 | -
L-rhamnose transport (ATP-dependent) | ATP [cytosol] + H2O [cytosol] + L-Rhamnose [extracellular space] => ADP [cytosol] + H+ [cytosol] + Phosphate [cytosol] + L-Rhamnose [cytosol] | several | - | AAR35995_1 and AAR35996_1 | -
L-serine transport via ABC system (periplasm) | ATP [cytosol] + H2O [cytosol] + L-Serine [periplasm] => ADP [cytosol] + H+ [cytosol] + Phosphate [cytosol] + L-Serine [cytosol] | several | - | - | -
Spermidine transport via ABC system | ATP [cytosol] + H2O [cytosol] + Spermidine [extracellular space] => ADP [cytosol] + H+ [cytosol] + Phosphate [cytosol] + Spermidine [cytosol] | several | 3.6.3.31 | AAR34603_2 | -
STFRNAt | Staphyloferrin A [cytosol] => Staphyloferrin A [extracellular space] | several | - | AAR34082_1 | -
Sucrose transport via PEP:Pyr PTS | Phosphoenolpyruvate [cytosol] + Sucrose [extracellular space] => Pyruvate [cytosol] + Sucrose 6-phosphate [cytosol] | several | - | (AAR34541_2 and AAR35258_1) or (AAR35257_1 and AAR35258_1) | -
Sulfate transport via ABC system | ATP [cytosol] + H2O [cytosol] + Sulfate [extracellular space] => ADP [cytosol] + H+ [cytosol] + Phosphate [cytosol] + Sulfate [cytosol] | several | 3.6.3.25 | AAR34603_2 or AAR35469_1 or AAR35688_1 or AAR36356_2 | -
Sulfur diffusion | Sulfur [extracellular space] <=> Sulfur [cytosol] | several | - | none (spontaneous) | -
Taurine transport via ABC system | ATP [cytosol] + H2O [cytosol] + Taurine [extracellular space] => ADP [cytosol] + H+ [cytosol] + Phosphate [cytosol] + Taurine [cytosol] | several | 3.6.3.36 | AAR34522_1 or AAR36343_1 | -
Thymine transport inout via proton symport | H+ [extracellular space] + Thymine [extracellular space] => H+ [cytosol] + Thymine [cytosol] | several | - | - | -
Trehalose transport via PEP:Pyr PTS | Phosphoenolpyruvate [cytosol] + Trehalose [extracellular space] => Pyruvate [cytosol] + Alpha,alpha'-Trehalose 6-phosphate [cytosol] | several | 2.7.1.69 | (AAR34541_2 and AAR35258_1) or (AAR35257_1 and AAR35258_1) | -
Thiosulfate permease | H+ [extracellular space] + Thiosulfate [extracellular space] => H+ [cytosol] + Thiosulfate [cytosol] | several | - | AAR34381_1 | -
Thiosulfate transport via ABC system | ATP [cytosol] + H2O [cytosol] + Thiosulfate [extracellular space] => ADP [cytosol] + H+ [cytosol] + Phosphate [cytosol] + Thiosulfate [cytosol] | several | 3.6.3.25 | AAR35688_1 or AAR36356_2 | -
Tetracyline/H+ Antiport | H+ [extracellular space] + Tetracycline [cytosol] => H+ [cytosol] + Tetracycline [extracellular space] | several | - | AAR34103_1 | -
L-valine transport via ABC system | ATP [cytosol] + H2O [cytosol] + L-Valine [extracellular space] => ADP [cytosol] + H+ [cytosol] + Phosphate [cytosol] + L-Valine [cytosol] | several | - | AAR35469_1 or AAR36794_2 or AAR36795_1 or (AAR36781_1 and AAR36782_1 and AAR36783_1 and AAR36784_1 and AAR36791_1) | -
L valine reversible transport via proton symport | H+ [extracellular space] + L-Valine [extracellular space] => H+ [cytosol] + L-Valine [cytosol] | several | - | AAR34098_1 | -
D-xylose transport via ABC system | ATP [cytosol] + H2O [cytosol] + D-Xylose [extracellular space] => ADP [cytosol] + H+ [cytosol] + Phosphate [cytosol] + D-Xylose [cytosol] | several | - | AAR35995_1 and AAR35996_1 | -
Zinc transport via ABC system | ATP [cytosol] + H2O [cytosol] + Zinc [extracellular space] => ADP [cytosol] + H+ [cytosol] + Phosphate [cytosol] + Zinc [cytosol] | several | 3.6.3.5 | AAR35018_1 | -
Acetoin transport via ABC system | R Acetoin [extracellular space] + ATP [cytosol] + H2O [cytosol] => R Acetoin [cytosol] + ADP [cytosol] + H+ [cytosol] + Phosphate [cytosol] | several | - | AAR35786_1 or (AAR34538_1 and AAR34540_1) | -
Acetoin efflux  via ABC system | R Acetoin [cytosol] + ATP [cytosol] + H2O [cytosol] => R Acetoin [extracellular space] + ADP [cytosol] + H+ [cytosol] + Phosphate [cytosol] | several | - | AAR34538_1 and AAR34540_1 | -
Choline transport via ABC system | ATP [cytosol] + Choline [extracellular space] + H2O [cytosol] => ADP [cytosol] + Choline [cytosol] + H+ [cytosol] + Phosphate [cytosol] | several | - | AAR34603_2 or AAR35386_1 or AAR36058_1 | -
T00114b | ATP [cytosol] + Choline [cytosol] + H2O [cytosol] => ADP [cytosol] + Choline [extracellular space] + H+ [cytosol] + Phosphate [cytosol] | several | - | - | -
Cobalt (Co+2) transport via diffusion (extracellular to cytoplasm) | Co2+ [cytosol] <=> Co2+ [extracellular space] | several | - | AAR36351_1 | -
Cobalt transport via ABC system | ATP [cytosol] + Co2+ [extracellular space] + H2O [cytosol] => ADP [cytosol] + Co2+ [cytosol] + H+ [cytosol] + Phosphate [cytosol] | several | - | AAR33546_1 or AAR35018_1 | -
D-methionine transport via ABC system | ATP [cytosol] + H2O [cytosol] + D-Methionine [extracellular space] => ADP [cytosol] + H+ [cytosol] + D-Methionine [cytosol] + Phosphate [cytosol] | several | - | AAR34603_2 or AAR35152_1 | -
Methionine antiporter | H+ [extracellular space] + D-Methionine [cytosol] => H+ [cytosol] + D-Methionine [extracellular space] | several | - | - | -
D-ribose transport via ABC system | ATP [cytosol] + H2O [cytosol] + D-Ribose [extracellular space] => ADP [cytosol] + H+ [cytosol] + Phosphate [cytosol] + D-Ribose [cytosol] | several | 3.6.3.17 | AAR36058_1 | -
D ribose transport out via ABC system | ATP [cytosol] + H2O [cytosol] + D-Ribose [cytosol] => ADP [cytosol] + H+ [cytosol] + Phosphate [cytosol] + D-Ribose [extracellular space] | several | - | AAR36058_1 | -
Boundary reactions, extracellular space, both ways: 4-Hydroxy-benzyl alcohol; 3-[(3aS,4S,5R,7aS)-5-hydroxy-7a-methyl-1-oxo-octahydro-1H-indene-4-carboxylate.
Boundary reactions, cytosol, both ways: Benzaldehyde.
Boundary reactions, extracellular space, leaves the system: Pimelate.

Genes: AAR34541_2, AAR35258_1, AAR35257_1, AAR35786_1, AAR34538_1, AAR34540_1, AAR35469_1, AAR36794_2, AAR36795_1, AAR36781_1, AAR36782_1, AAR36783_1, AAR36784_1, AAR36791_1, AAR34603_2, AAR35386_1, AAR36058_1, AAR34251_1, AAR36351_1, AAR33546_1, AAR35018_1, AAR36023_1, AAR35178_1, AAR34714_1, AAR34809_1, AAR35995_1, AAR35601_1, AAR36604_1, AAR36659_1, AFP20516_1, AAR33568_1, AAR35259_1, AAR34065_1, AAR36705_1, AAR34036_1, AAR34128_1, AAR34275_1, AAR36022_1, AAR34249_1, AAR34098_1, AAR33560_1, AAR34570_1, AAR36171_1, AAR35152_1, AAR35305_1, AAR36715_1, AAR35713_1, AAR35717_1, AAR35718_1, AAR36062_1, AAR34422_1, AAR34423_1, AAR34424_1, AAR35996_1, AAR34082_1, AAR35688_1, AAR36356_2, AAR34522_1, AAR36343_1, AAR34381_1, AAR34103_1